A KEGG organism pathway
Organism: Rattus norvegicus (rat) (Eukaryotes > Animals > Mammals > Rodents) (part 3 of 3)
The steps and any description are KEGG's general ones. This genome's genes are matched to them by orthology.

Further reactions
  L-2-Aminoadipate 6-semialdehyde <=> N6-(L-1,3-Dicarboxypropyl)-L-lysine. N6-(L-1,3-Dicarboxypropyl)-L-lysine + NAD+ + H2O <=> L-Glutamate + L-2-Aminoadipate 6-semialdehyde + NADH + H+ (R02313, EC 1.5.1.9). Catalysed by alpha-aminoadipic semialdehyde synthase: Aass (296925).
  N6-(L-1,3-Dicarboxypropyl)-L-lysine <=> L-Lysine. N6-(L-1,3-Dicarboxypropyl)-L-lysine + NADP+ + H2O <=> L-Lysine + 2-Oxoglutarate + NADPH + H+ (R00716, EC 1.5.1.8). Catalysed by alpha-aminoadipic semialdehyde synthase: Aass.
  L-2-Aminoadipate <=> L-2-Aminoadipate 6-semialdehyde. L-2-Aminoadipate 6-semialdehyde + NAD+ + H2O <=> L-2-Aminoadipate + NADH + H+ (R03102, EC 1.2.1.31). Catalysed by aldehyde dehydrogenase family 7 member A1: Aldh7a1.
  L-2-Aminoadipate <=> L-2-Aminoadipate 6-semialdehyde. L-2-Aminoadipate 6-semialdehyde + NADP+ + H2O <=> L-2-Aminoadipate + NADPH + H+ (R03103, EC 1.2.1.31). Catalysed by aldehyde dehydrogenase family 7 member A1: Aldh7a1.
  Cephalosporin C <=> (7R)-7-(5-Carboxy-5-oxopentanoyl)aminocephalosporinate. Cephalosporin C + H2O + Oxygen <=> (7R)-7-(5-Carboxy-5-oxopentanoyl)aminocephalosporinate + Ammonia + Hydrogen peroxide (R07400, EC 1.4.3.3). Catalysed by D-amino-acid oxidase: Dao (114027).
  S-Adenosyl-L-methionine <=> S-Adenosylmethioninamine. S-Adenosyl-L-methionine + H+ <=> S-Adenosylmethioninamine + CO2 (R00178, EC 4.1.1.50). Catalysed by S-adenosylmethionine decarboxylase: Amd1 (81640).
  L-Arginine <=> Urea + L-Ornithine. L-Arginine + H2O <=> L-Ornithine + Urea (R00551, EC 3.5.3.1). Catalysed by arginase: Arg2 (29215), Arg1 (29221).
  L-Arginine <=> L-Citrulline. 2 L-Arginine + 4 Oxygen + 3 NADPH + 3 H+ <=> 2 Nitric oxide + 2 L-Citrulline + 3 NADP+ + 4 H2O (R00557, EC 1.14.13.39). Catalysed by nitric-oxide synthase, brain: Nos1 (24598); nitric-oxide synthase, inducible: Nos2 (24599); nitric-oxide synthase, endothelial: Nos3 (24600).
  L-Arginine <=> Agmatine. L-Arginine <=> Agmatine + CO2 (R00566, EC 4.1.1.19). Catalysed by arginine decarboxylase: Azin2 (366473).
  Agmatine <=> Putrescine. Agmatine + H2O <=> Putrescine + Urea (R01157, EC 3.5.3.11). Catalysed by agmatinase: Agmat (298607).
  Propanoyl-CoA <=> (S)-Methylmalonyl-CoA. ATP + Propanoyl-CoA + HCO3- <=> ADP + Orthophosphate + (S)-Methylmalonyl-CoA (R01859, EC 6.4.1.3). Catalysed by propionyl-CoA carboxylase alpha subunit: Pcca (687008); propionyl-CoA carboxylase beta subunit: Pccb (24624).
  Isocitrate <=> 2-Oxoglutarate. Isocitrate + NAD+ <=> 2-Oxoglutarate + CO2 + NADH + H+ (R00709, EC 1.1.1.41). Catalysed by isocitrate dehydrogenase (NAD+): 4933405O20Rikl (100125384), Idh3a (114096), Idh3g (25179), Idh3b (94173).
  Isocitrate <=> Oxalosuccinate. Isocitrate + NADP+ <=> Oxalosuccinate + NADPH + H+ (R01899, EC 1.1.1.42). Catalysed by isocitrate dehydrogenase: Idh1 (24479), Idh2 (361596).
  Oxalosuccinate <=> 2-Oxoglutarate. Oxalosuccinate <=> 2-Oxoglutarate + CO2 (R00268, EC 1.1.1.42). Catalysed by isocitrate dehydrogenase: Idh1, Idh2.
  (S)-Malate <=> Fumarate. (S)-Malate <=> Fumarate + H2O (R01082, EC 4.2.1.2). Catalysed by fumarate hydratase, class II: Fh (24368).
  D-Glucose 1-phosphate <=> alpha-D-Glucose 6-phosphate (R00959, EC 5.4.2.2). Catalysed by phosphoglucomutase: Pgm1 (24645); phosphoglucomutase / phosphopentomutase: Pgm2 (289632).
  alpha-D-Glucose 6-phosphate <=> beta-D-Glucose 6-phosphate (R02739, EC 5.3.1.9). Catalysed by glucose-6-phosphate isomerase: Gpi (292804).
  beta-D-Glucose 6-phosphate <=> D-Glucono-1,5-lactone 6-phosphate. beta-D-Glucose 6-phosphate + NADP+ <=> D-Glucono-1,5-lactone 6-phosphate + NADPH + H+ (R02736, EC 1.1.1.363, 1.1.1.49). Catalysed by glucose-6-phosphate 1-dehydrogenase: G6pd (24377); hexose-6-phosphate dehydrogenase: H6pd (298655).
  D-Glucono-1,5-lactone 6-phosphate <=> 6-Phospho-D-gluconate. D-Glucono-1,5-lactone 6-phosphate + H2O <=> 6-Phospho-D-gluconate (R02035, EC 3.1.1.31). Catalysed by 6-phosphogluconolactonase: Pgls (290636); hexose-6-phosphate dehydrogenase: H6pd.
  6-Phospho-D-gluconate <=> D-Ribulose 5-phosphate. 6-Phospho-D-gluconate + NADP+ <=> D-Ribulose 5-phosphate + CO2 + NADPH + H+ (R01528, EC 1.1.1.44). Catalysed by 6-phosphogluconate dehydrogenase: Pgd (100360180).
  6-Phospho-D-gluconate <=> D-Ribulose 5-phosphate. 6-Phospho-D-gluconate + NAD+ <=> D-Ribulose 5-phosphate + CO2 + NADH + H+ (R10221, EC 1.1.1.343). Catalysed by 6-phosphogluconate dehydrogenase: Pgd.
  beta-D-Glucose 6-phosphate <=> D-Glucono-1,5-lactone 6-phosphate. beta-D-Glucose 6-phosphate + NAD+ <=> D-Glucono-1,5-lactone 6-phosphate + NADH + H+ (R10907, EC 1.1.1.363). Catalysed by glucose-6-phosphate 1-dehydrogenase: G6pd.
  alpha-D-Glucose 6-phosphate <=> beta-D-Fructose 6-phosphate (R02740, EC 5.3.1.9). Catalysed by glucose-6-phosphate isomerase: Gpi.
  alpha-D-Glucose 6-phosphate <=> D-Fructose 6-phosphate (R13199, EC 5.3.1.9). Catalysed by glucose-6-phosphate isomerase: Gpi.
  D-Glucose 1-phosphate <=> D-Glucose 6-phosphate (R08639, EC 5.4.2.2). Catalysed by phosphoglucomutase: Pgm1.
  D-Glucose 6-phosphate <=> D-Glucose. ATP + D-Glucose <=> ADP + D-Glucose 6-phosphate (R00299, EC 2.7.1.1, 2.7.1.2). Catalysed by hexokinase: Hkdc1 (100364027), Hk1 (25058), Hk2 (25059), Hk3 (25060); glucokinase: Gck (24385).
  D-Glucono-1,5-lactone <=> D-Gluconic acid. D-Glucono-1,5-lactone + H2O <=> D-Gluconic acid (R01519, EC 3.1.1.17). Catalysed by gluconolactonase: Rgn (25106).
  D-Gluconic acid <=> 6-Phospho-D-gluconate. ATP + D-Gluconic acid <=> ADP + 6-Phospho-D-gluconate (R01737, EC 2.7.1.12). Catalysed by gluconokinase: Idnk (498695).
  D-Glucose 6-phosphate <=> D-Glucose. D-Glucose 6-phosphate + H2O <=> D-Glucose + Orthophosphate (R00303, EC 3.1.3.9). Catalysed by glucose-6-phosphatase: G6pc1 (25634), G6pc3 (303565), G6pc2 (681817).
  D-Glucose 6-phosphate <=> D-Fructose 6-phosphate (R00771, EC 5.3.1.9). Catalysed by glucose-6-phosphate isomerase: Gpi.
  D-Glucose 6-phosphate <=> 1D-myo-Inositol 3-phosphate (R07324, EC 5.5.1.4). Catalysed by myo-inositol-1-phosphate synthase: Isyna1 (290651).
  1D-myo-Inositol 3-phosphate <=> myo-Inositol. 1D-myo-Inositol 3-phosphate + H2O <=> myo-Inositol + Orthophosphate (R01187, EC 3.1.3.25). Catalysed by myo-inositol-1(or 4)-monophosphatase: Impa2 (282636), Impa1 (83523).
  Starch <=> D-Glucose 1-phosphate. Starch + Orthophosphate <=> Amylose + D-Glucose 1-phosphate (R02111, EC 2.4.1.1). Catalysed by glycogen phosphorylase: Pygm (24701), Pygb (25739), Pygl (64035); glycogen debranching enzyme: Agl (362029).
  Starch <=> Maltose + Dextrin. Starch <=> Dextrin + Maltose (R02112, EC 3.2.1.1). Catalysed by alpha-amylase: 103689940, 120100609, 120100610, Amy1 (24203), Amy2a3 (497039).
  Maltodextrin <=> Maltose. Maltodextrin + H2O <=> Maltose (R11262, EC 3.2.1.1). Catalysed by alpha-amylase: 103689940, 120100609, 120100610, Amy1, Amy2a3.
  alpha,alpha-Trehalose <=> D-Glucose. alpha,alpha-Trehalose + H2O <=> 2 D-Glucose (R00010, EC 3.2.1.28). Catalysed by alpha,alpha-trehalase: Treh (60576).
  Succinate <=> Succinyl-CoA. GTP + Succinate + CoA <=> GDP + Orthophosphate + Succinyl-CoA (R00432, EC 6.2.1.4). Catalysed by succinyl-CoA synthetase alpha subunit: Suclg1 (114597); succinyl-CoA synthetase beta subunit: Sucla2 (361071), Suclg2 (362404).
  Succinate <=> Succinyl-CoA. ITP + Succinate + CoA <=> IDP + Orthophosphate + Succinyl-CoA (R00727, EC 6.2.1.4). Catalysed by succinyl-CoA synthetase alpha subunit: Suclg1; succinyl-CoA synthetase beta subunit: Sucla2, Suclg2.
  Succinate <=> Fumarate. Quinone + Succinate <=> Hydroquinone + Fumarate (R02164, EC 1.3.5.1). Catalysed by succinate dehydrogenase (ubiquinone) flavoprotein subunit: Sdha (157074); succinate dehydrogenase (ubiquinone) iron-sulfur subunit: Sdhb (298596); succinate dehydrogenase (ubiquinone) cytochrome b560 subunit: Sdhc (289217); succinate dehydrogenase (ubiquinone) membrane anchor subunit: Sdhd (363061).
  L-Threonine <=> Glycine. L-Threonine <=> Glycine + Acetaldehyde (R00751, EC 4.1.2.48). Catalysed by threonine aldolase: Tha1 (688286).
  L-Threonine <=> 2-Oxobutanoate. L-Threonine <=> 2-Oxobutanoate + Ammonia (R00996, EC 4.3.1.19). Catalysed by L-serine/L-threonine ammonia-lyase: Sds, Sdsl.
  Fe-coproporphyrin III <=> Coproporphyrin III. Fe-coproporphyrin III + 2 H+ <=> Coproporphyrin III + Fe2+ (R11329, EC 4.99.1.9). Catalysed by protoporphyrin/coproporphyrin ferrochelatase: Fech.
  Aminofructose 6-phosphate <=> Iminoerythrose 4-phosphate. Aminofructose 6-phosphate + D-Ribose 5-phosphate <=> Iminoerythrose 4-phosphate + Sedoheptulose 7-phosphate (R06590, EC 2.2.1.1). Catalysed by transketolase: Tktl2, Tkt, Tktl1.
  Cadaverine <=> 5-Aminopentanal. Cadaverine + H2O + Oxygen <=> 5-Aminopentanal + Ammonia + Hydrogen peroxide (R06740, EC 1.4.3.21). Catalysed by primary-amine oxidase: Aoc3.
  AMP <=> ADP. ADP + H2O <=> AMP + Orthophosphate (R00122, EC 3.6.1.5). Catalysed by apyrase: Entpd3, Entpd8, Entpd1.
  AMP <=> ADP. ATP + AMP <=> 2 ADP (R00127, EC 2.7.4.3). Catalysed by adenylate kinase: Ak1 (24183), Ak2 (24184), Ak4 (29223), 301115, Ak8 (311833), Ak7 (314416), Ak5 (365985), Ak2-ps3 (500039); adenylate kinase: Ak6 (102238592); adenylate/nucleoside-diphosphate kinase: Ak9.
  AMP <=> IMP. AMP + H2O <=> IMP + Ammonia (R00181, EC 3.5.4.6). Catalysed by AMP deaminase: Ampd1 (25028), Ampd3 (25095), Ampd2 (362015).
  IMP <=> 1-(5'-Phosphoribosyl)-5-formamido-4-imidazolecarboxamide. IMP + H2O <=> 1-(5'-Phosphoribosyl)-5-formamido-4-imidazolecarboxamide (R01127, EC 3.5.4.10). Catalysed by phosphoribosylaminoimidazolecarboxamide formyltransferase / IMP cyclohydrolase: Atic (81643).
  IMP <=> Xanthosine 5'-phosphate. IMP + NAD+ + H2O <=> Xanthosine 5'-phosphate + NADH + H+ (R01130, EC 1.1.1.205). Catalysed by IMP dehydrogenase: Impdh2 (301005), Impdh1 (362329).
  Xanthosine 5'-phosphate <=> Xanthine. Xanthosine 5'-phosphate + Diphosphate <=> Xanthine + 5-Phospho-alpha-D-ribose 1-diphosphate (R02142, EC 2.4.2.8). Catalysed by hypoxanthine phosphoribosyltransferase: Hprt1 (24465).
  Xanthosine 5'-phosphate <=> Xanthosine. Xanthosine 5'-phosphate + H2O <=> Xanthosine + Orthophosphate (R02719, EC 3.1.3.5). Catalysed by 5'-nucleotidase: Nt5c (100360582), Nt5c2 (100363253), Nt5m (287368), Nt5c1b (298881), Nt5c1a (313574); 5'-nucleotidase: Nt5e (58813).
  Xanthosine <=> Xanthine. Xanthosine + Orthophosphate <=> Xanthine + alpha-D-Ribose 1-phosphate (R02297, EC 2.4.2.1). Catalysed by purine-nucleoside phosphorylase: Pnp (290029).
  AMP <=> ADP. Nucleoside triphosphate + AMP <=> NDP + ADP (R00333, EC 2.7.4.10). Catalysed by nucleoside-triphosphate--adenylate kinase: Ak3 (26956).
  L-Asparagine <=> L-Aspartate. L-Asparagine + H2O <=> L-Aspartate + Ammonia (R00485, EC 3.5.1.1). Catalysed by L-asparaginase / beta-aspartyl-peptidase: Asrgl1 (246307).
  Sulfate <=> Adenylyl sulfate. ATP + Sulfate <=> Diphosphate + Adenylyl sulfate (R00529, EC 2.7.7.4). Catalysed by 3'-phosphoadenosine 5'-phosphosulfate synthase: Papss2 (294103), Papss1 (295443).
  L-Asparagine <=> L-Aspartate. ATP + L-Aspartate + L-Glutamine + H2O <=> AMP + Diphosphate + L-Asparagine + L-Glutamate (R00578, EC 6.3.5.4). Catalysed by asparagine synthase (glutamine-hydrolysing): Asns (25612).
  N-Acetylornithine <=> L-Ornithine. N-Acetylornithine + H2O <=> Acetate + L-Ornithine (R00669, EC 3.5.1.14). Catalysed by aminoacylase: Acy1 (300981).
  (S)-Lactate <=> Pyruvate. (S)-Lactate + NAD+ <=> Pyruvate + NADH + H+ (R00703, EC 1.1.1.27). Catalysed by L-lactate dehydrogenase: Ldha (24533), Ldhb (24534), Ldhc (29634), Ldhal6b (369018), Ldhal1 (500965).
  Ethanol <=> Acetaldehyde. Ethanol + NADP+ <=> Acetaldehyde + NADPH + H+ (R00746, EC 1.1.1.2). Catalysed by alcohol dehydrogenase (NADP+): Akr1a1 (78959).
  Ethanol <=> Acetaldehyde. Ethanol + NAD+ <=> Acetaldehyde + NADH + H+ (R00754, EC 1.1.1.1). Catalysed by S-(hydroxymethyl)glutathione dehydrogenase / alcohol dehydrogenase: Adh5 (100145871); alcohol dehydrogenase 1/7: Adh7 (171178), Adh1c (24172); alcohol dehydrogenase 6: Adh6 (310903).
  5-Phosphoribosylamine <=> 5-Phospho-alpha-D-ribose 1-diphosphate. 5-Phosphoribosylamine + Diphosphate + L-Glutamate <=> L-Glutamine + 5-Phospho-alpha-D-ribose 1-diphosphate + H2O (R01072, EC 2.4.2.14). Catalysed by amidophosphoribosyltransferase: Ppat (117544).
  L-Leucine <=> 4-Methyl-2-oxopentanoate. L-Leucine + 2-Oxoglutarate <=> 4-Methyl-2-oxopentanoate + L-Glutamate (R01090, EC 2.6.1.42). Catalysed by branched-chain amino acid aminotransferase: Bcat1, Bcat2.
  Butanoyl-CoA <=> Crotonoyl-CoA. Butanoyl-CoA + FAD <=> FADH2 + Crotonoyl-CoA (R01175, EC 1.3.3.6, 1.3.8.1, 1.3.8.7). Catalysed by acyl-CoA oxidase: Acox1, Acox3; butyryl-CoA dehydrogenase: Acads (64304); acyl-CoA dehydrogenase: Acadm (24158); short-chain 2-methylacyl-CoA dehydrogenase: Acadsb (25618).
  alpha-D-Glucose <=> beta-D-Glucose (R01602, EC 5.1.3.3). Catalysed by aldose 1-epimerase: Galm (313843).
  beta-D-Glucose <=> beta-D-Glucose 6-phosphate. ATP + beta-D-Glucose <=> ADP + beta-D-Glucose 6-phosphate (R01600, EC 2.7.1.1, 2.7.1.2). Catalysed by hexokinase: Hkdc1, Hk1, Hk2, Hk3; glucokinase: Gck.
  beta-D-Glucose <=> beta-D-Glucose 6-phosphate. beta-D-Glucose + ADP <=> beta-D-Glucose 6-phosphate + AMP (R09086, EC 2.7.1.147). Catalysed by ADP-dependent glucokinase: Adpgk (315722).
  alpha-D-Glucose <=> alpha-D-Glucose 6-phosphate. ATP + alpha-D-Glucose <=> ADP + alpha-D-Glucose 6-phosphate (R01786, EC 2.7.1.1, 2.7.1.2). Catalysed by hexokinase: Hkdc1, Hk1, Hk2, Hk3; glucokinase: Gck.
  (S)-3-Hydroxybutanoyl-CoA <=> Acetoacetyl-CoA. (S)-3-Hydroxybutanoyl-CoA + NAD+ <=> Acetoacetyl-CoA + NADH + H+ (R01975, EC 1.1.1.35). Catalysed by 3-hydroxyacyl-CoA dehydrogenase: Hadh (113965); enoyl-CoA hydratase / 3-hydroxyacyl-CoA dehydrogenase / 3,2-trans-enoyl-CoA isomerase: Ehhadh (171142).
  2-Hexaprenyl-3-methyl-5-hydroxy-6-methoxy-1,4-benzoquinone <=> Ubiquinone-6. 2-Hexaprenyl-3-methyl-5-hydroxy-6-methoxy-1,4-benzoquinone + S-Adenosyl-L-methionine <=> Ubiquinone-6 + S-Adenosyl-L-homocysteine (R02175, EC 2.1.1.64). Catalysed by polyprenyldihydroxybenzoate methyltransferase / 3-demethylubiquinol 3-O-methyltransferase: Coq3.
  Bilirubin <=> Bilirubin beta-diglucuronide. 2 UDP-glucuronate + Bilirubin <=> 2 UDP + Bilirubin beta-diglucuronide (R02389, EC 2.4.1.17). Catalysed by glucuronosyltransferase: Ugt1a6a (113992), 134478834, Ugt1a7c (154516), Ugt1a1 (24861), Ugt2b (24862), Ugt2b15 (266685), Ugt2b1 (286954), Ugt2b7 (286989), Ugt2a3 (289533), Ugt2b37 (29623), Ugt1a8 (301595), Ugt2b34 (305264), Ugt1a2 (396527), Ugt1a3 (396551), Ugt1a9 (396552), Ugt2b34l1 (501907), Ugt1a5 (574523), Ugt2a1 (63867), Ugt2b35 (83808).
  Bilirubin beta-diglucuronide <=> D-Urobilinogen. Bilirubin beta-diglucuronide + 2 H2O + 3 Reduced acceptor <=> D-Urobilinogen + 2 D-Glucuronate + 3 Acceptor (R04979, EC 3.2.1.31). Catalysed by beta-glucuronidase: Gusb (24434).
  Bilirubin <=> Biliverdin. Bilirubin + NAD+ <=> Biliverdin + NADH + H+ (R02391, EC 1.3.1.24). Catalysed by biliverdin reductase: Blvra (116599); biliverdin reductase / flavin reductase: Blvrb (292737).
  Bilirubin <=> Biliverdin. Bilirubin + NADP+ <=> Biliverdin + NADPH + H+ (R02393, EC 1.3.1.24). Catalysed by biliverdin reductase: Blvra; biliverdin reductase / flavin reductase: Blvrb.
  Prunasin <=> Mandelonitrile. Prunasin + H2O <=> Mandelonitrile + D-Glucose (R02558, EC 3.2.1.21). Catalysed by beta-glucosidase: Gba3.
  Long-chain acyl-CoA <=> Long-chain fatty acid. Long-chain acyl-CoA + H2O <=> Long-chain fatty acid + CoA (R09450, EC 3.1.2.2). Catalysed by acyl-coenzyme A thioesterase 1/2/4: Acot2 (192272), Acot3 (314304), Acot5 (503049), Acot1 (50559), Acot4 (681337); acyl-coenzyme A thioesterase THEM4: Them4 (361992); acyl-coenzyme A thioesterase 7: Acot7 (26759); acyl-coenzyme A thioesterase THEM5: Them5 (361993).
  Long-chain acyl-CoA <=> Long-chain alcohol. Long-chain acyl-CoA + 2 NADPH + 2 H+ <=> Long-chain alcohol + 2 NADP+ + CoA (R10104, EC 1.2.1.84). Catalysed by alcohol-forming fatty acyl-CoA reductase: Far1 (293173), Far2 (500368).
  Prunasin <=> Amygdalin. Prunasin + D-Glucose <=> Amygdalin + H2O (R02985, EC 3.2.1.21). Catalysed by beta-glucosidase: Gba3.
  (S)-3-Hydroxybutanoyl-CoA <=> Crotonoyl-CoA. (S)-3-Hydroxybutanoyl-CoA <=> Crotonoyl-CoA + H2O (R03026, EC 4.2.1.17). Catalysed by enoyl-CoA hydratase: Echs1 (140547); enoyl-CoA hydratase / 3-hydroxyacyl-CoA dehydrogenase / 3,2-trans-enoyl-CoA isomerase: Ehhadh; enoyl-CoA hydratase / long-chain 3-hydroxyacyl-CoA dehydrogenase: Hadha (170670).
  (S)-2-Methylbutanoyl-CoA <=> 2-Methylbut-2-enoyl-CoA. (S)-2-Methylbutanoyl-CoA + Acceptor <=> 2-Methylbut-2-enoyl-CoA + Reduced acceptor (R03172, EC 1.3.8.1, 1.3.8.5, 1.3.8.7). Catalysed by butyryl-CoA dehydrogenase: Acads; acyl-CoA dehydrogenase: Acadm; short-chain 2-methylacyl-CoA dehydrogenase: Acadsb.
  Links (S)-2-Methylbutanoyl-CoA and CoA. (S)-2-Methylbutanoyl-CoA + Enzyme N6-(dihydrolipoyl)lysine <=> CoA + [Dihydrolipoyllysine-residue (2-methylpropanoyl)transferase] S-(2-methylbutanoyl)dihydrolipoyllysine (R03174, EC 2.3.1.168). Catalysed by 2-oxoisovalerate dehydrogenase E2 component (dihydrolipoyl transacylase): Dbt (29611).
  Lathosterol <=> 5alpha-Cholest-8-en-3beta-ol (R03353, EC 5.3.3.5). Catalysed by cholestenol Delta-isomerase: Ebp.
  Calcidiol <=> Vitamin D3. Calcidiol + [Oxidized NADPH---hemoprotein reductase] + H2O <=> Vitamin D3 + [Reduced NADPH---hemoprotein reductase] + Oxygen (R03611, EC 1.14.14.24). Catalysed by vitamin D 25-hydroxylase: Cyp2r1 (361631).
  5-Phosphoribosylamine <=> 5'-Phosphoribosylglycinamide. ATP + 5-Phosphoribosylamine + Glycine <=> ADP + Orthophosphate + 5'-Phosphoribosylglycinamide (R04144, EC 6.3.4.13). Catalysed by phosphoribosylamine--glycine ligase / phosphoribosylglycinamide formyltransferase / phosphoribosylformylglycinamidine cyclo-ligase: Gart (288259).
  5'-Phosphoribosylglycinamide <=> 5'-Phosphoribosyl-N-formylglycinamide. 10-Formyltetrahydrofolate + 5'-Phosphoribosylglycinamide <=> Tetrahydrofolate + 5'-Phosphoribosyl-N-formylglycinamide (R04325, EC 2.1.2.2). Catalysed by phosphoribosylamine--glycine ligase / phosphoribosylglycinamide formyltransferase / phosphoribosylformylglycinamidine cyclo-ligase: Gart.
  5'-Phosphoribosyl-N-formylglycinamide <=> 2-(Formamido)-N1-(5'-phosphoribosyl)acetamidine. ATP + 5'-Phosphoribosyl-N-formylglycinamide + L-Glutamine + H2O <=> ADP + Orthophosphate + 2-(Formamido)-N1-(5'-phosphoribosyl)acetamidine + L-Glutamate (R04463, EC 6.3.5.3). Catalysed by phosphoribosylformylglycinamidine synthase: Pfas (287420).
  2-(Formamido)-N1-(5'-phosphoribosyl)acetamidine <=> Aminoimidazole ribotide. ATP + 2-(Formamido)-N1-(5'-phosphoribosyl)acetamidine <=> ADP + Orthophosphate + Aminoimidazole ribotide (R04208, EC 6.3.3.1). Catalysed by phosphoribosylamine--glycine ligase / phosphoribosylglycinamide formyltransferase / phosphoribosylformylglycinamidine cyclo-ligase: Gart.
  1-(5-Phospho-D-ribosyl)-5-amino-4-imidazolecarboxylate <=> Aminoimidazole ribotide. 1-(5-Phospho-D-ribosyl)-5-amino-4-imidazolecarboxylate <=> Aminoimidazole ribotide + CO2 (R04209, EC 4.1.1.21). Catalysed by phosphoribosylaminoimidazole carboxylase / phosphoribosylaminoimidazole-succinocarboxamide synthase: 100359876, Paics (140946).
  1-(5-Phospho-D-ribosyl)-5-amino-4-imidazolecarboxylate <=> 1-(5'-Phosphoribosyl)-5-amino-4-(N-succinocarboxamide)-imidazole. ATP + 1-(5-Phospho-D-ribosyl)-5-amino-4-imidazolecarboxylate + L-Aspartate <=> ADP + Orthophosphate + 1-(5'-Phosphoribosyl)-5-amino-4-(N-succinocarboxamide)-imidazole (R04591, EC 6.3.2.6). Catalysed by phosphoribosylaminoimidazole carboxylase / phosphoribosylaminoimidazole-succinocarboxamide synthase: 100359876, Paics.
  1-(5'-Phosphoribosyl)-5-amino-4-(N-succinocarboxamide)-imidazole <=> 1-(5'-Phosphoribosyl)-5-amino-4-imidazolecarboxamide. 1-(5'-Phosphoribosyl)-5-amino-4-(N-succinocarboxamide)-imidazole <=> Fumarate + 1-(5'-Phosphoribosyl)-5-amino-4-imidazolecarboxamide (R04559, EC 4.3.2.2). Catalysed by adenylosuccinate lyase: Adsl (315150).
  1-(5'-Phosphoribosyl)-5-amino-4-imidazolecarboxamide <=> 1-(5'-Phosphoribosyl)-5-formamido-4-imidazolecarboxamide. 10-Formyltetrahydrofolate + 1-(5'-Phosphoribosyl)-5-amino-4-imidazolecarboxamide <=> Tetrahydrofolate + 1-(5'-Phosphoribosyl)-5-formamido-4-imidazolecarboxamide (R04560, EC 2.1.2.3). Catalysed by phosphoribosylaminoimidazolecarboxamide formyltransferase / IMP cyclohydrolase: Atic.
  (2S,3S)-3-Hydroxy-2-methylbutanoyl-CoA <=> 2-Methylacetoacetyl-CoA. (2S,3S)-3-Hydroxy-2-methylbutanoyl-CoA + NAD+ <=> 2-Methylacetoacetyl-CoA + NADH + H+ (R04203, EC 1.1.1.178, 1.1.1.35). Catalysed by 3-hydroxyacyl-CoA dehydrogenase: Hadh; enoyl-CoA hydratase / 3-hydroxyacyl-CoA dehydrogenase / 3,2-trans-enoyl-CoA isomerase: Ehhadh; 3-hydroxyacyl-CoA dehydrogenase / 3-hydroxy-2-methylbutyryl-CoA dehydrogenase: Hsd17b10 (63864).
  (2S,3S)-3-Hydroxy-2-methylbutanoyl-CoA <=> 2-Methylbut-2-enoyl-CoA. (2S,3S)-3-Hydroxy-2-methylbutanoyl-CoA <=> 2-Methylbut-2-enoyl-CoA + H2O (R04204, EC 4.2.1.17). Catalysed by enoyl-CoA hydratase: Echs1; enoyl-CoA hydratase / 3-hydroxyacyl-CoA dehydrogenase / 3,2-trans-enoyl-CoA isomerase: Ehhadh; enoyl-CoA hydratase / long-chain 3-hydroxyacyl-CoA dehydrogenase: Hadha.
  Lathosterol <=> 7-Dehydrocholesterol. Lathosterol + 2 Ferrocytochrome b5 + Oxygen + 2 H+ <=> 7-Dehydrocholesterol + 2 Ferricytochrome b5 + 2 H2O (R07215, EC 1.14.19.20). Catalysed by Delta7-sterol 5-desaturase: Sc5d.
  1,7-Dimethylxanthine <=> Caffeine. Caffeine + NADPH + Oxygen + H+ <=> 1,7-Dimethylxanthine + NADP+ + Formaldehyde + H2O (R07939, EC 1.14.14.1). Catalysed by cytochrome P450 family 1 subfamily A2: Cyp1a2 (24297).
  1,7-Dimethylxanthine <=> 5-Acetylamino-6-formylamino-3-methyluracil (R07940, EC 2.3.1.5). Catalysed by arylamine N-acetyltransferase: Nat1 (116631), Nat2 (116632), Nat3 (290681).
  1,7-Dimethylxanthine <=> 1,7-Dimethyluric acid. 1,7-Dimethylxanthine + Oxygen + H2O <=> 1,7-Dimethyluric acid + Hydrogen peroxide (R07977, EC 1.17.3.2). Catalysed by xanthine dehydrogenase/oxidase: Xdh (497811).
  alpha-D-Glucose <=> alpha-D-Glucose 6-phosphate. alpha-D-Glucose + ADP <=> alpha-D-Glucose 6-phosphate + AMP (R09085, EC 2.7.1.147). Catalysed by ADP-dependent glucokinase: Adpgk.
  Very-long-chain (3R)-3-hydroxyacyl-CoA <=> Very-long-chain 3-oxoacyl-CoA. Very-long-chain (3R)-3-hydroxyacyl-CoA + NADP+ <=> Very-long-chain 3-oxoacyl-CoA + NADPH + H+ (R10826, EC 1.1.1.330). Catalysed by 17beta-estradiol 17-dehydrogenase / very-long-chain 3-oxoacyl-CoA reductase: Hsd17b12 (84013).
  Very-long-chain (3R)-3-hydroxyacyl-CoA <=> Very-long-chain trans-2,3-dehydroacyl-CoA. Very-long-chain (3R)-3-hydroxyacyl-CoA <=> Very-long-chain trans-2,3-dehydroacyl-CoA + H2O (R10827, EC 4.2.1.134). Catalysed by very-long-chain (3R)-3-hydroxyacyl-CoA dehydratase: Hacd2 (102551408), Hacd3 (300783), Hacd4 (362540), Hacd1 (680115).
  Very-long-chain trans-2,3-dehydroacyl-CoA <=> Very-long-chain acyl-CoA. Very-long-chain acyl-CoA + NADP+ <=> Very-long-chain trans-2,3-dehydroacyl-CoA + NADPH + H+ (R10828, EC 1.3.1.93). Catalysed by very-long-chain enoyl-CoA reductase: Tecr (191576), Tecrl2 (499018).
  UDP-glucose <=> D-Glucose 1-phosphate. UDP-glucose + H2O <=> UMP + D-Glucose 1-phosphate (R00287, EC 3.6.1.9). Catalysed by ectonucleotide pyrophosphatase/phosphodiesterase family member 1/3: Enpp3 (54410), Enpp1 (85496).
  UDP-glucose <=> D-Glucose 1-phosphate. UTP + D-Glucose 1-phosphate <=> Diphosphate + UDP-glucose (R00289, EC 2.7.7.9). Catalysed by UTP--glucose-1-phosphate uridylyltransferase: Ugp2 (289827).
  UDP-glucose <=> Amylose. UDP-glucose + Amylose <=> UDP + Amylose (R00292, EC 2.4.1.11). Catalysed by glycogen synthase: Gys2 (25623), Gys1 (690987); glycogenin: Gyg1 (81675).
  D-Fructose <=> D-Fructose 6-phosphate. ATP + D-Fructose <=> ADP + D-Fructose 6-phosphate (R00760, EC 2.7.1.1). Catalysed by hexokinase: Hkdc1, Hk1, Hk2, Hk3.
  Sucrose <=> D-Fructose. Sucrose + H2O <=> D-Fructose + D-Glucose (R00801, EC 3.2.1.10, 3.2.1.20, 3.2.1.48). Catalysed by sucrase-isomaltase: Si (497756); maltase-glucoamylase: Mgam (103690059), Mgam2 (312272); lysosomal alpha-glucosidase: Gaa (367562); neutral alpha-glucosidase C: Ganc (24382).
  (S)-3-Methyl-2-oxopentanoic acid + Enzyme N6-(lipoyl)lysine <=> [Dihydrolipoyllysine-residue (2-methylpropanoyl)transferase] S-(2-methylbutanoyl)dihydrolipoyllysine + CO2 (R04225, EC 1.2.4.4). Catalysed by 2-oxoisovalerate dehydrogenase E1 component subunit alpha: Bckdha (25244); 2-oxoisovalerate dehydrogenase E1 component subunit beta: Bckdhb (29711).
  Episterol + 2 Ferrocytochrome b5 + Oxygen + 2 H+ <=> 5,7,24(28)-Ergostatrienol + 2 Ferricytochrome b5 + 2 H2O (R07505). Catalysed by Delta7-sterol 5-desaturase: Sc5d.
  Enzyme N6-(dihydrolipoyl)lysine + NAD+ <=> Enzyme N6-(lipoyl)lysine + NADH + H+ (R07618, EC 1.8.1.4). Catalysed by dihydrolipoyl dehydrogenase: Dld.

Other genes on the map
  Pdhx (311254): pyruvate dehydrogenase protein X component, mitochondrial [K13997]
  Bpnt2 (312952): Golgi-resident adenosine 3',5'-bisphosphate 3'-phosphatase [K15759; EC 3.1.3.7]

This pathway is Biosynthesis of secondary metabolites - Rattus norvegicus (rat).
KEGG pathway rno01110

Modules complete in this genome
  C10-C20 isoprenoid biosynthesis, non-plant eukaryotes (M00367)
  C5 isoprenoid biosynthesis, mevalonate pathway (M00095)
  Heme biosynthesis, animals and fungi, glycine => heme (M00868)
